One subsystem of Generated by homology with MetaCyc database (JunGeng/Microbiota-D3), a genome-scale metabolic model of Streptococcus sp. oral taxon 071 str. 73H25AP: 4 reactions and 4 genes.

1. UTP-glucose-1-phosphate uridylyltransferase;UTP--glucose-1-phosphate uridylyltransferase;UDP-glucose pyrophosphorylase;UTPmdashglucose-1-phosphate uridylyltransferase;UTP:glucose-1-phosphate uridylyltransferase;UDP-galactose/glucose pyrophosphorylase;UDP-D-glucose pyrophosphorylase, EC 2.7.7.64, 2.7.7.9
   alpha-D-glucopyranose 1-phosphate + H+ + UTP ⇌ UDP-alpha-D-glucose + diphosphate  (system)
   Genes: WP_000811020.1
   Evidence: PMID 16829585

2. fructokinase;ATP:D-fructose 6-phosphotransferase;manno(fructo)kinase, EC 2.7.1.4
   ATP + beta-D-fructofuranose → ADP + beta-D-fructofuranose 6-phosphate + H+  (system)
   Genes: WP_000164291.1

3. phosphohexose isomerase;phosphoglucose isomerase;glucose-6-phosphate isomerase;Glucose-6-phosphate isomerase;glucose 6-phosphate isomerase, EC 5.3.1.9
   D-glucose-6-phosphate ⇌ beta-D-fructofuranose 6-phosphate  (system)
   Genes: WP_000018252.1

4. phosphoglucomutase;alpha-phosphoglucomutase, EC 5.4.2.2
   alpha-D-glucopyranose 1-phosphate ⇌ D-glucose-6-phosphate  (system)
   Genes: WP_000222138.1

Genes: WP_000811020.1, WP_000164291.1, WP_000222138.1, WP_000018252.1

Subsystem: sucrose degradation II (sucrose synthase)